iYL1228 strain model KP12781: Tyrosine, Tryptophan, and Phenylalanine Metabolism
Organism: Klebsiella pneumoniae strain KP12781
21 reactions and 24 genes.

1. 3-deoxy-D-arabino-heptulosonate 7-phosphate synthetase, EC 2.5.1.54
   D-Erythrose 4-phosphate + H2O + Phosphoenolpyruvate -> 2-Dehydro-3-deoxy-D-arabino-heptonate 7-phosphate + Phosphate  (cytosol)
   Genes: aroF [KPN_02923] or aroG [KPN_00758] or aroH [KPN_02162]

2. 3-dehydroquinate synthase, EC 4.2.3.4
   2-Dehydro-3-deoxy-D-arabino-heptonate 7-phosphate -> 3-Dehydroquinate + Phosphate  (cytosol)
   Genes: aroB [KPN_03760]

3. 3-dehydroquinate dehydratase, irreversible, EC 4.2.1.10
   3-Dehydroquinate -> 3-Dehydroshikimate + H2O  (cytosol)
   Genes: aroD [KPN_00073]

4. Shikimate dehydrogenase, EC 1.1.1.25, 1.1.1.282
   3-Dehydroshikimate + H+ + NADPH <-> NADP+ + Shikimate  (cytosol)
   Genes: aroE [KPN_03682] or aroE [KPN_00075]

5. Shikimate kinase, EC 2.7.1.71
   ATP C10H12N5O13P3 + Shikimate -> ADP C10H12N5O10P2 + H+ + Shikimate 5-phosphate  (cytosol)
   Genes: aroK [KPN_03761] or aroL [KPN_00332]

6. 3-phosphoshikimate 1-carboxyvinyltransferase, EC 2.5.1.19
   Phosphoenolpyruvate + Shikimate 5-phosphate <-> 5-O-(1-Carboxyvinyl)-3-phosphoshikimate + Phosphate  (cytosol)
   Genes: aroA [KPN_00936]

7. Chorismate synthase, EC 4.2.3.5
   5-O-(1-Carboxyvinyl)-3-phosphoshikimate -> Chorismate + Phosphate  (cytosol)
   Genes: aroC [KPN_02719]

8. Anthranilate synthase, EC 4.1.3.27
   Chorismate + L-Glutamine -> Anthranilate + L-Glutamate + H+ + Pyruvate  (cytosol)
   Genes: trpD [KPN_01256] and trpE [KPN_01257]

9. Acetyl-CoA:anthranilate acetyltransferase
   Acetyl-CoA + Anthranilate -> N-Acetylanthranilate + CoA  (cytosol)
   Genes: nhoA [KPN_01884]

10. Anthranilate phosphoribosyltransferase, EC 2.4.2.18
   Anthranilate + 5-Phospho-alpha-D-ribose 1-diphosphate -> Diphosphate + N-(5-Phospho-D-ribosyl)anthranilate  (cytosol)
   Genes: trpD [KPN_01256]

11. Phosphoribosylanthranilate isomerase (irreversible), EC 5.3.1.24
   N-(5-Phospho-D-ribosyl)anthranilate -> 1-(2-Carboxyphenylamino)-1-deoxy-D-ribulose 5-phosphate  (cytosol)
   Genes: trpC [KPN_01255]

12. Indole-3-glycerol-phosphate synthase, EC 4.1.1.48
   1-(2-Carboxyphenylamino)-1-deoxy-D-ribulose 5-phosphate + H+ -> C'-(3-Indolyl)-glycerol 3-phosphate + CO2 + H2O  (cytosol)
   Genes: trpC [KPN_01255]

13. Tryptophan synthase (indoleglycerol phosphate), EC 4.2.1.20
   C'-(3-Indolyl)-glycerol 3-phosphate + L-Serine -> Glyceraldehyde 3-phosphate + H2O + L-Tryptophan  (cytosol)
   Genes: trpB [KPN_01254] and trpA [KPN_01253]

14. Tryptophan synthase (indoleglycerol phosphate), EC 4.1.2.8, 4.2.1.20
   C'-(3-Indolyl)-glycerol 3-phosphate -> Glyceraldehyde 3-phosphate + Indole  (cytosol)
   Genes: trpB [KPN_01254] and trpA [KPN_01253]

15. Tryptophan synthase (indole), EC 4.2.1.122, 4.2.1.20
   Indole + L-Serine -> H2O + L-Tryptophan  (cytosol)
   Genes: trpB [KPN_01254] and trpA [KPN_01253]

16. Phenylalanine transaminase, EC 2.6.1.1, 2.6.1.5, 2.6.1.57
   2-Oxoglutarate + L-Phenylalanine <-> L-Glutamate + Phenylpyruvate  (cytosol)
   Genes: ybdL [KPN_00645] or aspC [KPN_00955] or KPN_01365 or tyrB [KPN_04441] or ilvE [KPN_04269]

17. Tyrosine transaminase, EC 2.6.1.1, 2.6.1.5, 2.6.1.57
   2-Oxoglutarate + L-Tyrosine <-> 3-(4-Hydroxyphenyl)pyruvate + L-Glutamate  (cytosol)
   Genes: KPN_01365 or tyrB [KPN_04441] or ybdL [KPN_00645] or aspC [KPN_00955]

18. Chorismate mutase, EC 5.4.99.5
   Chorismate -> Prephenate  (cytosol)
   Genes: pheA [KPN_02920] or tyrA [KPN_02922]

19. Prephenate dehydrogenase, EC 1.3.1.12
   NAD+ + Prephenate -> 3-(4-Hydroxyphenyl)pyruvate + CO2 + NADH  (cytosol)
   Genes: tyrA [KPN_02922]

20. Prephenate dehydratase, EC 4.2.1.51, 4.2.1.91
   H+ + Prephenate -> CO2 + H2O + Phenylpyruvate  (cytosol)
   Genes: pheA [KPN_02920]

21. Phospho-L-tyrosine phosphatase (periplasmic)
   H2O + Phosphotyrosine -> Phosphate + L-Tyrosine  (periplasm)
   Genes: aphA [KPN_04442]

Genes: nhoA, trpD, trpE, pheA, tyrA, aroC, aroF, aroG, aroH, aroB, aroD, trpC, ybdL, aspC, KPN_01365, tyrB, ilvE, aroA, aroE, aroK, aroL, trpB, trpA, aphA